One subsystem of Path2Models BMID000000140226, a genome-scale metabolic model of Streptococcus sanguinis (strain SK36): 3 reactions and 3 genes.
The model assigns no subsystems; reactions are grouped by the KEGG pathway of their KEGG reaction, so a group may be only a fragment of its pathway. Arrows are two-way because the pipeline did not curate directions.

1. L-Valine:2-oxoglutarate aminotransferase, EC 2.6.1.42, 2.6.1.6
   3-methyl-2-oxobutanoate + L-glutamate <-> L-valine zwitterion + 2-oxoglutarate  (intracellular)
   Genes: SSA_1225 or SSA_0564 or MetaCyc_GHEN_1205_MONOMER

2. L-Isoleucine:2-oxoglutarate aminotransferase, EC 2.6.1.42, 2.6.1.67
   2-oxoglutarate + L-isoleucine zwitterion <-> (S)-3-methyl-2-oxovalerate + L-glutamate  (intracellular)
   Genes: SSA_1225 or MetaCyc_GHEN_1205_MONOMER

3. L-Leucine:2-oxoglutarate aminotransferase, EC 2.6.1.42, 2.6.1.6, 2.6.1.67
   4-methyl-2-oxopentanoate + L-glutamate <-> L-leucine zwitterion + 2-oxoglutarate  (intracellular)
   Genes: SSA_1225 or MetaCyc_GHEN_1205_MONOMER

Genes: SSA_1225, SSA_0564, MetaCyc_GHEN_1205_MONOMER

Subsystem: Glucosinolate biosynthesis